Pathway: Peptidoglycan biosynthesis - Arthrobacter sp. ERGS1:01
KEGG pathway are00550
Organism: Arthrobacter sp. ERGS1:01 (Prokaryotes > Bacteria > Actinomycetota > Arthrobacter)
Derived from the reference map by orthology, which does not show that the pathway is active here.
Class: Metabolism > Glycan biosynthesis and metabolism

Reactions
  UDP-N-acetyl-alpha-D-glucosamine => UDP-N-acetyl-3-(1-carboxyvinyl)-D-glucosamine. Phosphoenolpyruvate + UDP-N-acetyl-alpha-D-glucosamine <=> UDP-N-acetyl-3-(1-carboxyvinyl)-D-glucosamine + Orthophosphate (R00660, EC 2.5.1.7). Catalysed by UDP-N-acetylglucosamine 1-carboxyvinyltransferase: AL755_15080, AL755_20605.
  UDP-N-acetyl-3-(1-carboxyvinyl)-D-glucosamine => UDP-N-acetylmuramate. UDP-N-acetylmuramate + NAD+ <=> UDP-N-acetyl-3-(1-carboxyvinyl)-D-glucosamine + NADH + H+ (R03191, EC 1.3.1.98). Catalysed by UDP-N-acetylmuramate dehydrogenase: AL755_18990.
  UDP-N-acetylmuramate => UDP-N-acetylmuramoyl-L-alanine. ATP + UDP-N-acetylmuramate + L-Alanine <=> ADP + Orthophosphate + UDP-N-acetylmuramoyl-L-alanine (R03193, EC 6.3.2.8). Catalysed by UDP-N-acetylmuramate--alanine ligase: AL755_08265.
  UDP-N-acetylmuramoyl-L-alanine => UDP-N-acetylmuramoyl-L-alanyl-D-glutamate. ATP + UDP-N-acetylmuramoyl-L-alanine + D-Glutamate <=> ADP + Orthophosphate + UDP-N-acetylmuramoyl-L-alanyl-D-glutamate (R02783, EC 6.3.2.9). Catalysed by UDP-N-acetylmuramoylalanine--D-glutamate ligase: murD (AL755_08250).
  UDP-N-acetylmuramoyl-L-alanyl-gamma-D-glutamyl-L-lysine + D-Alanyl-D-alanine => UDPMurNAc(oyl-L-Ala-D-gamma-Glu-L-Lys-D-Ala-D-Ala). ATP + UDP-N-acetylmuramoyl-L-alanyl-gamma-D-glutamyl-L-lysine + D-Alanyl-D-alanine <=> ADP + Orthophosphate + UDPMurNAc(oyl-L-Ala-D-gamma-Glu-L-Lys-D-Ala-D-Ala) (R04573, EC 6.3.2.10). Catalysed by UDP-N-acetylmuramoyl-tripeptide--D-alanyl-D-alanine ligase: AL755_08240.
  UDPMurNAc(oyl-L-Ala-D-gamma-Glu-L-Lys-D-Ala-D-Ala) + di-trans,poly-cis-Undecaprenyl phosphate => MurAc(oyl-L-Ala-D-gamma-Glu-L-Lys-D-Ala-D-Ala)-diphospho-undecaprenol. UDPMurNAc(oyl-L-Ala-D-gamma-Glu-L-Lys-D-Ala-D-Ala) + di-trans,poly-cis-Undecaprenyl phosphate <=> UMP + MurAc(oyl-L-Ala-D-gamma-Glu-L-Lys-D-Ala-D-Ala)-diphospho-undecaprenol (R05629, EC 2.7.8.13). Catalysed by phospho-N-acetylmuramoyl-pentapeptide-transferase: AL755_08245.
  MurAc(oyl-L-Ala-D-gamma-Glu-L-Lys-D-Ala-D-Ala)-diphospho-undecaprenol => Undecaprenyl-diphospho-N-acetylmuramoyl-(N-acetylglucosamine)-L-alanyl-gamma-D-glutamyl-L-lysyl-D-alanyl-D-alanine. MurAc(oyl-L-Ala-D-gamma-Glu-L-Lys-D-Ala-D-Ala)-diphospho-undecaprenol + UDP-N-acetyl-alpha-D-glucosamine <=> Undecaprenyl-diphospho-N-acetylmuramoyl-(N-acetylglucosamine)-L-alanyl-gamma-D-glutamyl-L-lysyl-D-alanyl-D-alanine + UDP (R05662, EC 2.4.1.227). Catalysed by UDP-N-acetylglucosamine--N-acetylmuramyl-(pentapeptide) pyrophosphoryl-undecaprenol N-acetylglucosamine transferase: AL755_12745, AL755_08260.
  Undecaprenyl-diphospho-N-acetylmuramoyl-(N-acetylglucosamine)-L-alanyl-gamma-D-glutamyl-L-lysyl-D-alanyl-D-alanine => Undecaprenyl-diphospho-N-acetylmuramoyl-(N-acetylglucosamine)-L-alanyl-gamma-D-glutamyl-L-lysyl-(L-alanyl)-D-alanyl-D-alanine. L-Alanyl-tRNA + Undecaprenyl-diphospho-N-acetylmuramoyl-(N-acetylglucosamine)-L-alanyl-gamma-D-glutamyl-L-lysyl-D-alanyl-D-alanine <=> tRNA(Ala) + Undecaprenyl-diphospho-N-acetylmuramoyl-(N-acetylglucosamine)-L-alanyl-gamma-D-glutamyl-L-lysyl-(L-alanyl)-D-alanyl-D-alanine (R08779, EC 2.3.2.10). Catalysed by serine/alanine adding enzyme: AL755_04505.
  UDP-N-acetylmuramoyl-L-alanyl-D-glutamate => UDP-N-acetylmuramoyl-L-alanyl-gamma-D-glutamyl-meso-2,6-diaminopimelate. ATP + UDP-N-acetylmuramoyl-L-alanyl-D-glutamate + meso-2,6-Diaminoheptanedioate <=> ADP + Orthophosphate + UDP-N-acetylmuramoyl-L-alanyl-gamma-D-glutamyl-meso-2,6-diaminopimelate (R02788, EC 6.3.2.13). Catalysed by UDP-N-acetylmuramoyl-L-alanyl-D-glutamate--2,6-diaminopimelate ligase: AL755_08235.
  UDP-N-acetylmuramoyl-L-alanyl-gamma-D-glutamyl-meso-2,6-diaminopimelate + D-Alanyl-D-alanine => UDP-N-acetylmuramoyl-L-alanyl-D-glutamyl-6-carboxy-L-lysyl-D-alanyl-D-alanine. ATP + UDP-N-acetylmuramoyl-L-alanyl-gamma-D-glutamyl-meso-2,6-diaminopimelate + D-Alanyl-D-alanine <=> ADP + Orthophosphate + UDP-N-acetylmuramoyl-L-alanyl-D-glutamyl-6-carboxy-L-lysyl-D-alanyl-D-alanine (R04617, EC 6.3.2.10). Catalysed by UDP-N-acetylmuramoyl-tripeptide--D-alanyl-D-alanine ligase: AL755_08240.
  UDP-N-acetylmuramoyl-L-alanyl-D-glutamyl-6-carboxy-L-lysyl-D-alanyl-D-alanine + di-trans,poly-cis-Undecaprenyl phosphate => Undecaprenyl-diphospho-N-acetylmuramoyl-L-alanyl-D-glutamyl-meso-2,6-diaminopimeloyl-D-alanyl-D-alanine. UDP-N-acetylmuramoyl-L-alanyl-D-glutamyl-6-carboxy-L-lysyl-D-alanyl-D-alanine + di-trans,poly-cis-Undecaprenyl phosphate <=> UMP + Undecaprenyl-diphospho-N-acetylmuramoyl-L-alanyl-D-glutamyl-meso-2,6-diaminopimeloyl-D-alanyl-D-alanine (R05630, EC 2.7.8.13). Catalysed by phospho-N-acetylmuramoyl-pentapeptide-transferase: AL755_08245.
  Undecaprenyl-diphospho-N-acetylmuramoyl-L-alanyl-D-glutamyl-meso-2,6-diaminopimeloyl-D-alanyl-D-alanine => Undecaprenyl-diphospho-N-acetylmuramoyl-(N-acetylglucosamine)-L-alanyl-D-glutamyl-meso-2,6-diaminopimeloyl-D-alanyl-D-alanine. Undecaprenyl-diphospho-N-acetylmuramoyl-L-alanyl-D-glutamyl-meso-2,6-diaminopimeloyl-D-alanyl-D-alanine + UDP-N-acetyl-alpha-D-glucosamine <=> Undecaprenyl-diphospho-N-acetylmuramoyl-(N-acetylglucosamine)-L-alanyl-D-glutamyl-meso-2,6-diaminopimeloyl-D-alanyl-D-alanine + UDP (R05032, EC 2.4.1.227). Catalysed by UDP-N-acetylglucosamine--N-acetylmuramyl-(pentapeptide) pyrophosphoryl-undecaprenol N-acetylglucosamine transferase: AL755_12745, AL755_08260.
  UDP-N-acetyl-3-(1-carboxyvinyl)-D-glucosamine => UDP-N-acetylmuramate. UDP-N-acetylmuramate + NADP+ <=> UDP-N-acetyl-3-(1-carboxyvinyl)-D-glucosamine + NADPH + H+ (R03192, EC 1.3.1.98). Catalysed by UDP-N-acetylmuramate dehydrogenase: AL755_18990.
  D-Alanine <=> D-Alanyl-D-alanine. ATP + 2 D-Alanine <=> ADP + Orthophosphate + D-Alanyl-D-alanine (R01150, EC 6.3.2.4). Catalysed by D-alanine-D-alanine ligase: AL755_15065.
  trans,trans-Farnesyl diphosphate => di-trans,poly-cis-Undecaprenyl diphosphate. trans,trans-Farnesyl diphosphate + 8 Isopentenyl diphosphate <=> di-trans,poly-cis-Undecaprenyl diphosphate + 8 Diphosphate (R06447, EC 2.5.1.31). Catalysed by undecaprenyl diphosphate synthase: AL755_12170.
  di-trans,poly-cis-Undecaprenyl diphosphate => di-trans,poly-cis-Undecaprenyl phosphate. di-trans,poly-cis-Undecaprenyl diphosphate + H2O <=> di-trans,poly-cis-Undecaprenyl phosphate + Orthophosphate (R05627, EC 3.6.1.27). Catalysed by undecaprenyl-diphosphatase: AL755_11765.

Other genes on the map
  AL755_08230: peptidoglycan glycosyltransferase [K03587; EC 3.4.16.4]
  AL755_22020: peptidoglycan glycosyltransferase [K05364]
  AL755_00720: hypothetical protein [K07259; EC 3.4.16.4, 3.4.21.-]
  AL755_18560: hypothetical protein [K07260; EC 3.4.17.14]
  AL755_16885: hypothetical protein [K07260; EC 3.4.17.14]
  AL755_06825: peptidase M15 [K07260; EC 3.4.17.14]
